Propanoate metabolism - Francisella tularensis subsp. holarctica FTT_1
KEGG pathway ftc00640
Organism: Francisella tularensis subsp. holarctica FTT_1 (Prokaryotes > Bacteria > other Gammaproteobacteria > Francisella)
Projected from a reference pathway through KEGG orthologs, so not all of it need apply to this organism.
Class: Metabolism > Carbohydrate metabolism

## Reactions
(Z)-But-2-ene-1,2,3-tricarboxylate <=> (2S,3R)-3-Hydroxybutane-1,2,3-tricarboxylate. (2S,3R)-3-Hydroxybutane-1,2,3-tricarboxylate <=> (Z)-But-2-ene-1,2,3-tricarboxylate + H2O (R04425, EC 4.2.1.99). Catalysed by aconitate hydratase A / 2-methylisocitrate dehydratase: acnA (DA46_954).
Propanoyl-CoA <=> Propionyladenylate. Propionyladenylate + CoA <=> AMP + Propanoyl-CoA (R00926, EC 6.2.1.1). Catalysed by acetyl-CoA synthetase: DA46_1412.
Propionyladenylate <=> Propanoate. ATP + Propanoate <=> Diphosphate + Propionyladenylate (R01354, EC 6.2.1.1). Catalysed by acetyl-CoA synthetase: DA46_1412.
Propanoyl phosphate <=> Propanoyl-CoA. Propanoyl-CoA + Orthophosphate <=> Propanoyl phosphate + CoA (R00921, EC 2.3.1.8). Catalysed by phosphate acetyltransferase: pta (DA46_726).
Enzyme N6-(dihydrolipoyl)lysine => Enzyme N6-(lipoyl)lysine. Enzyme N6-(dihydrolipoyl)lysine + NAD+ <=> Enzyme N6-(lipoyl)lysine + NADH + H+ (R07618, EC 1.8.1.4). Catalysed by dihydrolipoyl dehydrogenase: lpdA (DA46_397).
Propanoate <=> Propanoyl phosphate. ATP + Propanoate <=> ADP + Propanoyl phosphate (R01353, EC 2.7.2.1). Catalysed by acetate kinase: ackA (DA46_727).
Acetyl-CoA => Malonyl-CoA. ATP + Acetyl-CoA + HCO3- <=> ADP + Orthophosphate + Malonyl-CoA (R00742, EC 6.4.1.2). Catalysed by acetyl-CoA carboxylase, biotin carboxylase subunit: accC (DA46_1156); acetyl-CoA carboxylase carboxyl transferase subunit alpha: accA (DA46_415); acetyl-CoA carboxylase carboxyl transferase subunit beta: accD (DA46_1461); acetyl-CoA carboxylase biotin carboxyl carrier protein: accB (DA46_1155).
Succinate <=> Succinyl-CoA. ATP + Succinate + CoA <=> ADP + Orthophosphate + Succinyl-CoA (R00405, EC 6.2.1.5). Catalysed by succinyl-CoA synthetase alpha subunit: sucD (DA46_1195); succinyl-CoA synthetase beta subunit: sucC (DA46_1196).
Methylglyoxal => Hydroxyacetone. Methylglyoxal + NADPH + H+ <=> Hydroxyacetone + NADP+ (R02528, EC 1.1.1.-). Catalysed by NADP-dependent alcohol dehydrogenase: DA46_1830.
